One subsystem of bin37.fa_assembly.RAST.mdl (vicru93/Community-scale-metabolic-modelling-in-AD), a genome-scale metabolic model of an organism or community that the file does not name: 7 reactions and 10 genes.
The model file names no subsystems; reactions are grouped by the subsystem or pathway that their identifiers have in BiGG, VMH, KEGG or MetaCyc, so a group may be only a fragment of its pathway.

- ATP + ACP + hexadecenoate -> PPi + AMP + 2 H+ + Hexadecenoyl-ACP in the cytosol. acyl-[acyl-carrier-protein] synthetase  (n-C16:1) (EC 6.2.1.20), encoded by bin37.fa_assembly.RAST.CDS.1804_mRNA and bin37.fa_assembly.RAST.CDS.439_mRNA and bin37.fa_assembly.RAST.CDS.1804 and bin37.fa_assembly.RAST.CDS.433_mRNA and bin37.fa_assembly.RAST.CDS.433 and bin37.fa_assembly.RAST.CDS.439.
- (R)-3-hydroxy-cis-dodec-5-enoyl-[acyl-carrier protein] <-> H2O + trans-3-cis-5-dodecenoyl-[acyl-carrier protein] in the cytosol. 3-hydroxyacyl-[acyl-carrier-protein] dehydratase (n-C12:1) (EC 4.2.1.61), encoded by bin37.fa_assembly.RAST.CDS.2128 and bin37.fa_assembly.RAST.CDS.1234 and bin37.fa_assembly.RAST.CDS.1234_mRNA.
- ATP + ddca + ACP -> PPi + AMP + H+ + Dodecanoyl-ACP in the cytosol. laurate-[acyl-carrier-protein] ligase (EC 6.2.1.20), encoded by bin37.fa_assembly.RAST.CDS.1804_mRNA and bin37.fa_assembly.RAST.CDS.439_mRNA and bin37.fa_assembly.RAST.CDS.1804 and bin37.fa_assembly.RAST.CDS.433_mRNA and bin37.fa_assembly.RAST.CDS.433 and bin37.fa_assembly.RAST.CDS.439.
- R-3-Hydroxyoctadecanoyl-acyl-carrierprotein- <-> H2O + trans-octadec-2-enoyl-[acyl-carrier protein] in the cytosol. 3-hydroxyacyl-[acyl-carrier-protein] dehydratase (n-C18:0) (EC 4.2.1.61), encoded by bin37.fa_assembly.RAST.CDS.2128 and bin37.fa_assembly.RAST.CDS.1234 and bin37.fa_assembly.RAST.CDS.1234_mRNA.
- NADH + H+ + trans-octadec-2-enoyl-[acyl-carrier protein] <-> NAD + Octadecanoyl-ACP in the cytosol. enoyl-[acyl-carrier-protein] reductase (NADH) (n-C18:0) (EC 1.3.1.9), encoded by bin37.fa_assembly.RAST.CDS.1232.
- ATP + ACP + tetradecenoate -> PPi + AMP + 2 H+ + Tetradecenoyl-ACP in the cytosol. acyl-[acyl-carrier-protein] synthetase  (n-C14:1) (EC 6.2.1.20), encoded by bin37.fa_assembly.RAST.CDS.1804_mRNA and bin37.fa_assembly.RAST.CDS.439_mRNA and bin37.fa_assembly.RAST.CDS.1804 and bin37.fa_assembly.RAST.CDS.433_mRNA and bin37.fa_assembly.RAST.CDS.433 and bin37.fa_assembly.RAST.CDS.439.
- (R)-3-hydroxy-cis-myristol-7-eoyl-[acyl-carrier protein] <-> H2O + trans-3-cis-7-myristoleoyl-[acyl-carrier protein] in the cytosol. 3-hydroxyacyl-[acyl-carrier-protein] dehydratase (n-C14:1) (EC 4.2.1.61), encoded by bin37.fa_assembly.RAST.CDS.2128 and bin37.fa_assembly.RAST.CDS.1234 and bin37.fa_assembly.RAST.CDS.1234_mRNA.

Subsystem: Cell Envelope Biosynthesis